A KEGG organism pathway
Organism: Cytobacillus solani (Prokaryotes > Bacteria > Bacilli > Cytobacillus)
Projected from a reference pathway through KEGG orthologs, so not all of it need apply to this organism.
Only part of this genome's gene assignments is listed here. (part 1 of 3)

## Reaction sequence 1
Step 1: Pyruvate <=> (S)-2-Acetolactate. (S)-2-Acetolactate + CO2 <=> 2 Pyruvate (R00226, EC 2.2.1.6). Catalysed by acetolactate synthase I/II/III large subunit: LIS82_01185, ilvB (LIS82_20460); acetolactate synthase I/III small subunit: ilvN (LIS82_20455).
Step 2: (S)-2-Acetolactate <=> 3-Hydroxy-3-methyl-2-oxobutanoic acid (R05071, EC 1.1.1.86). Catalysed by ketol-acid reductoisomerase: ilvC (LIS82_20450).
Step 3: 3-Hydroxy-3-methyl-2-oxobutanoic acid <=> (R)-2,3-Dihydroxy-3-methylbutanoate. (R)-2,3-Dihydroxy-3-methylbutanoate + NADP+ <=> 3-Hydroxy-3-methyl-2-oxobutanoic acid + NADPH + H+ (R04440, EC 1.1.1.86). Catalysed by ketol-acid reductoisomerase: ilvC.
- Alternative to steps 2-3: (S)-2-Acetolactate => (R)-2,3-Dihydroxy-3-methylbutanoate. (R)-2,3-Dihydroxy-3-methylbutanoate + NADP+ <=> (S)-2-Acetolactate + NADPH + H+ (R04439, EC 1.1.1.86). Catalysed by ketol-acid reductoisomerase: ilvC.
Step 4: (R)-2,3-Dihydroxy-3-methylbutanoate <=> 3-Methyl-2-oxobutanoic acid. (R)-2,3-Dihydroxy-3-methylbutanoate <=> 3-Methyl-2-oxobutanoic acid + H2O (R04441, EC 4.2.1.9). Catalysed by dihydroxy-acid dehydratase: ilvD (LIS82_17645).
Step 5: 3-Methyl-2-oxobutanoic acid <=> L-Valine. L-Valine + 2-Oxoglutarate <=> 3-Methyl-2-oxobutanoic acid + L-Glutamate (R01214, EC 2.6.1.42). Catalysed by branched-chain amino acid aminotransferase: LIS82_14055.
Step 6: New starting compound: 2-Oxobutanoate <=> (S)-2-Aceto-2-hydroxybutanoate. Pyruvate + 2-Oxobutanoate <=> (S)-2-Aceto-2-hydroxybutanoate + CO2 (R08648, EC 2.2.1.6). Catalysed by acetolactate synthase I/II/III large subunit: LIS82_01185, ilvB; acetolactate synthase I/III small subunit: ilvN.
Step 7: (S)-2-Aceto-2-hydroxybutanoate <=> (R)-3-Hydroxy-3-methyl-2-oxopentanoate (R05069, EC 1.1.1.86). Catalysed by ketol-acid reductoisomerase: ilvC.
Step 8: (R)-3-Hydroxy-3-methyl-2-oxopentanoate <=> (R)-2,3-Dihydroxy-3-methylpentanoate. (R)-2,3-Dihydroxy-3-methylpentanoate + NADP+ <=> (R)-3-Hydroxy-3-methyl-2-oxopentanoate + NADPH + H+ (R05068, EC 1.1.1.86). Catalysed by ketol-acid reductoisomerase: ilvC.
Step 9: (R)-2,3-Dihydroxy-3-methylpentanoate <=> (S)-3-Methyl-2-oxopentanoic acid. (R)-2,3-Dihydroxy-3-methylpentanoate <=> (S)-3-Methyl-2-oxopentanoic acid + H2O (R05070, EC 4.2.1.9). Catalysed by dihydroxy-acid dehydratase: ilvD.
Step 10: (S)-3-Methyl-2-oxopentanoic acid <=> L-Isoleucine. L-Isoleucine + 2-Oxoglutarate <=> (S)-3-Methyl-2-oxopentanoic acid + L-Glutamate (R02199, EC 2.6.1.42). Catalysed by branched-chain amino acid aminotransferase: LIS82_14055.

## Reaction sequence 2
Step 1: 5-Phospho-alpha-D-ribose 1-diphosphate <=> 1-(5-Phospho-D-ribosyl)-ATP. 1-(5-Phospho-D-ribosyl)-ATP + Diphosphate <=> ATP + 5-Phospho-alpha-D-ribose 1-diphosphate (R01071, EC 2.4.2.17). Catalysed by ATP phosphoribosyltransferase: hisG (LIS82_23980).
Step 2: 1-(5-Phospho-D-ribosyl)-ATP <=> Phosphoribosyl-AMP. 1-(5-Phospho-D-ribosyl)-ATP + H2O <=> Phosphoribosyl-AMP + Diphosphate (R04035, EC 3.6.1.31). Catalysed by phosphoribosyl-AMP cyclohydrolase / phosphoribosyl-ATP pyrophosphohydrolase: hisIE (LIS82_23950).
Step 3: Phosphoribosyl-AMP <=> 5-(5-Phospho-D-ribosylaminoformimino)-1-(5-phosphoribosyl)-imidazole-4-carboxamide. Phosphoribosyl-AMP + H2O <=> 5-(5-Phospho-D-ribosylaminoformimino)-1-(5-phosphoribosyl)-imidazole-4-carboxamide (R04037, EC 3.5.4.19). Catalysed by phosphoribosyl-AMP cyclohydrolase / phosphoribosyl-ATP pyrophosphohydrolase: hisIE.
Step 4: 5-(5-Phospho-D-ribosylaminoformimino)-1-(5-phosphoribosyl)-imidazole-4-carboxamide <=> N-(5'-Phospho-D-1'-ribulosylformimino)-5-amino-1-(5''-phospho-D-ribosyl)-4-imidazolecarboxamide (R04640, EC 5.3.1.16). Catalysed by phosphoribosylformimino-5-aminoimidazole carboxamide ribotide isomerase: hisA (LIS82_23960).
Step 5: N-(5'-Phospho-D-1'-ribulosylformimino)-5-amino-1-(5''-phospho-D-ribosyl)-4-imidazolecarboxamide <=> D-erythro-1-(Imidazol-4-yl)glycerol 3-phosphate. N-(5'-Phospho-D-1'-ribulosylformimino)-5-amino-1-(5''-phospho-D-ribosyl)-4-imidazolecarboxamide + L-Glutamine <=> D-erythro-1-(Imidazol-4-yl)glycerol 3-phosphate + 1-(5'-Phosphoribosyl)-5-amino-4-imidazolecarboxamide + L-Glutamate (R04558, EC 4.3.2.10). Catalysed by imidazole glycerol-phosphate synthase subunit HisF: hisF (LIS82_23955); imidazole glycerol-phosphate synthase subunit HisH: hisH (LIS82_23965).
Step 6: D-erythro-1-(Imidazol-4-yl)glycerol 3-phosphate <=> 3-(Imidazol-4-yl)-2-oxopropyl phosphate. D-erythro-1-(Imidazol-4-yl)glycerol 3-phosphate <=> 3-(Imidazol-4-yl)-2-oxopropyl phosphate + H2O (R03457, EC 4.2.1.19). Catalysed by imidazoleglycerol-phosphate dehydratase: hisB (LIS82_23970).
Step 7: 3-(Imidazol-4-yl)-2-oxopropyl phosphate <=> L-Histidinol phosphate. L-Histidinol phosphate + 2-Oxoglutarate <=> 3-(Imidazol-4-yl)-2-oxopropyl phosphate + L-Glutamate (R03243, EC 2.6.1.9). Catalysed by histidinol-phosphate aminotransferase: hisC (LIS82_12755), hisC (LIS82_18165).
Step 8: L-Histidinol phosphate <=> L-Histidinol. L-Histidinol phosphate + H2O <=> L-Histidinol + Orthophosphate (R03013, EC 3.1.3.15). Catalysed by histidinol-phosphatase (PHP family): LIS82_18425, hisJ (LIS82_21065).
Step 9: L-Histidinol <=> L-Histidinal. L-Histidinol + NAD+ <=> L-Histidinal + NADH + H+ (R03012, EC 1.1.1.23). Catalysed by histidinol dehydrogenase: hisD (LIS82_23975).
Step 10: L-Histidinal <=> L-Histidine. L-Histidinal + H2O + NAD+ <=> L-Histidine + NADH + H+ (R01163, EC 1.1.1.23). Catalysed by histidinol dehydrogenase: hisD.

## Reaction sequence 3
Step 1: GTP <=> 2,5-Diamino-6-(5-phospho-D-ribosylamino)pyrimidin-4(3H)-one. GTP + 4 H2O <=> Formate + 2,5-Diamino-6-(5-phospho-D-ribosylamino)pyrimidin-4(3H)-one + 2 Orthophosphate (R00425, EC 3.5.4.25). Catalysed by 3,4-dihydroxy 2-butanone 4-phosphate synthase / GTP cyclohydrolase II: LIS82_17145.
Step 2: 2,5-Diamino-6-(5-phospho-D-ribosylamino)pyrimidin-4(3H)-one <=> 5-Amino-6-(5'-phosphoribosylamino)uracil. 2,5-Diamino-6-(5-phospho-D-ribosylamino)pyrimidin-4(3H)-one + H2O <=> 5-Amino-6-(5'-phosphoribosylamino)uracil + Ammonia (R03459, EC 3.5.4.26). Catalysed by diaminohydroxyphosphoribosylaminopyrimidine deaminase / 5-amino-6-(5-phosphoribosylamino)uracil reductase: ribD (LIS82_17155).
Step 3: 5-Amino-6-(5'-phosphoribosylamino)uracil <=> 5-Amino-6-(5'-phospho-D-ribitylamino)uracil. 5-Amino-6-(5'-phospho-D-ribitylamino)uracil + NADP+ <=> 5-Amino-6-(5'-phosphoribosylamino)uracil + NADPH + H+ (R03458, EC 1.1.1.193). Catalysed by diaminohydroxyphosphoribosylaminopyrimidine deaminase / 5-amino-6-(5-phosphoribosylamino)uracil reductase: ribD.
Step 4: 5-Amino-6-(5'-phospho-D-ribitylamino)uracil <=> 5-Amino-6-(1-D-ribitylamino)uracil. 5-Amino-6-(5'-phospho-D-ribitylamino)uracil + H2O <=> 5-Amino-6-(1-D-ribitylamino)uracil + Orthophosphate (R07280, EC 3.1.3.104). Catalysed by 5-amino-6-(5-phospho-D-ribitylamino)uracil phosphatase: LIS82_09160.
Step 5: New starting compound: D-Ribulose 5-phosphate <=> L-3,4-Dihydroxybutan-2-one 4-phosphate. D-Ribulose 5-phosphate <=> L-3,4-Dihydroxybutan-2-one 4-phosphate + Formate (R07281, EC 4.1.99.12). Catalysed by 3,4-dihydroxy 2-butanone 4-phosphate synthase / GTP cyclohydrolase II: LIS82_17145.
Step 6: 5-Amino-6-(1-D-ribitylamino)uracil + L-3,4-Dihydroxybutan-2-one 4-phosphate <=> 6,7-Dimethyl-8-(D-ribityl)lumazine. 5-Amino-6-(1-D-ribitylamino)uracil + L-3,4-Dihydroxybutan-2-one 4-phosphate <=> 6,7-Dimethyl-8-(D-ribityl)lumazine + 2 H2O + Orthophosphate (R04457, EC 2.5.1.78). Catalysed by 6,7-dimethyl-8-ribityllumazine synthase: ribE (LIS82_17140).
Step 7: 6,7-Dimethyl-8-(D-ribityl)lumazine <=> Riboflavin. 2 6,7-Dimethyl-8-(D-ribityl)lumazine <=> Riboflavin + 5-Amino-6-(1-D-ribitylamino)uracil (R00066, EC 2.5.1.9). Catalysed by riboflavin synthase: ribE (LIS82_17150).
Step 8: Riboflavin <=> FMN. ATP + Riboflavin <=> ADP + FMN (R00549, EC 2.7.1.26). Catalysed by riboflavin kinase / FMN adenylyltransferase: ribF (LIS82_11475).
Step 9: FMN <=> FAD. ATP + FMN <=> Diphosphate + FAD (R00161, EC 2.7.7.2). Catalysed by riboflavin kinase / FMN adenylyltransferase: ribF.

## Reaction sequence 4
Step 1: D-Glyceraldehyde 3-phosphate + Pyruvate <=> 1-Deoxy-D-xylulose 5-phosphate. Pyruvate + D-Glyceraldehyde 3-phosphate <=> 1-Deoxy-D-xylulose 5-phosphate + CO2 (R05636, EC 2.2.1.7). Catalysed by 1-deoxy-D-xylulose-5-phosphate synthase: dxs (LIS82_18990).
Step 2: 1-Deoxy-D-xylulose 5-phosphate <=> 2-C-Methyl-D-erythritol 4-phosphate. 2-C-Methyl-D-erythritol 4-phosphate + NADP+ <=> 1-Deoxy-D-xylulose 5-phosphate + NADPH + H+ (R05688, EC 1.1.1.267). Catalysed by 1-deoxy-D-xylulose-5-phosphate reductoisomerase: LIS82_11415.
Step 3: 2-C-Methyl-D-erythritol 4-phosphate <=> 4-(Cytidine 5'-diphospho)-2-C-methyl-D-erythritol. 2-C-Methyl-D-erythritol 4-phosphate + CTP <=> 4-(Cytidine 5'-diphospho)-2-C-methyl-D-erythritol + Diphosphate (R05633, EC 2.7.7.60). Catalysed by 2-C-methyl-D-erythritol 4-phosphate cytidylyltransferase: ispD (LIS82_00575).
Step 4: 4-(Cytidine 5'-diphospho)-2-C-methyl-D-erythritol <=> 2-Phospho-4-(cytidine 5'-diphospho)-2-C-methyl-D-erythritol. 4-(Cytidine 5'-diphospho)-2-C-methyl-D-erythritol + ATP <=> 2-Phospho-4-(cytidine 5'-diphospho)-2-C-methyl-D-erythritol + ADP (R05634, EC 2.7.1.148). Catalysed by 4-diphosphocytidyl-2-C-methyl-D-erythritol kinase: ispE (LIS82_00280).
Step 5: 2-Phospho-4-(cytidine 5'-diphospho)-2-C-methyl-D-erythritol <=> 2-C-Methyl-D-erythritol 2,4-cyclodiphosphate. 2-Phospho-4-(cytidine 5'-diphospho)-2-C-methyl-D-erythritol <=> 2-C-Methyl-D-erythritol 2,4-cyclodiphosphate + CMP (R05637, EC 4.6.1.12). Catalysed by 2-C-methyl-D-erythritol 2,4-cyclodiphosphate synthase: ispF (LIS82_00580).
Step 6: 2-C-Methyl-D-erythritol 2,4-cyclodiphosphate <=> 1-Hydroxy-2-methyl-2-butenyl 4-diphosphate. 2-C-Methyl-D-erythritol 2,4-cyclodiphosphate + 2 Reduced ferredoxin <=> 1-Hydroxy-2-methyl-2-butenyl 4-diphosphate + H2O + 2 Oxidized ferredoxin (R08689, EC 1.17.7.1). Catalysed by (E)-4-hydroxy-3-methylbut-2-enyl-diphosphate synthase: ispG (LIS82_19465). Alternatively: 1-Hydroxy-2-methyl-2-butenyl 4-diphosphate + H2O + Oxidized flavodoxin <=> 2-C-Methyl-D-erythritol 2,4-cyclodiphosphate + Reduced flavodoxin (R10859, EC 1.17.7.3). Catalysed by (E)-4-hydroxy-3-methylbut-2-enyl-diphosphate synthase: ispG.
Step 7: 1-Hydroxy-2-methyl-2-butenyl 4-diphosphate <=> Isopentenyl diphosphate. 1-Hydroxy-2-methyl-2-butenyl 4-diphosphate + 2 Reduced ferredoxin + 2 H+ <=> Isopentenyl diphosphate + 2 Oxidized ferredoxin + H2O (R05884, EC 1.17.7.4). Catalysed by 4-hydroxy-3-methylbut-2-en-1-yl diphosphate reductase: LIS82_19515.
Step 8: Isopentenyl diphosphate <=> Dimethylallyl diphosphate (R01123, EC 5.3.3.2). Catalysed by isopentenyl-diphosphate Delta-isomerase: fni (LIS82_18295).

## Reaction sequence 5
Step 1: L-Aspartate <=> 4-Phospho-L-aspartate. ATP + L-Aspartate <=> ADP + 4-Phospho-L-aspartate (R00480, EC 2.7.2.4). Catalysed by aspartate kinase: LIS82_03825, dapG (LIS82_11520), LIS82_20535.
Step 2: 4-Phospho-L-aspartate <=> L-Aspartate 4-semialdehyde. L-Aspartate 4-semialdehyde + Orthophosphate + NADP+ <=> 4-Phospho-L-aspartate + NADPH + H+ (R02291, EC 1.2.1.11). Catalysed by aspartate-semialdehyde dehydrogenase: asd (LIS82_11515).
Step 3: L-Aspartate 4-semialdehyde <=> (2S,4S)-4-Hydroxy-2,3,4,5-tetrahydrodipicolinate. L-Aspartate 4-semialdehyde + Pyruvate <=> (2S,4S)-4-Hydroxy-2,3,4,5-tetrahydrodipicolinate + H2O (R10147, EC 4.3.3.7). Catalysed by 4-hydroxy-tetrahydrodipicolinate synthase: dapA (LIS82_09590), dapA (LIS82_11525).
Step 4: (2S,4S)-4-Hydroxy-2,3,4,5-tetrahydrodipicolinate <=> 2,3,4,5-Tetrahydrodipicolinate. 2,3,4,5-Tetrahydrodipicolinate + NAD+ + H2O <=> (2S,4S)-4-Hydroxy-2,3,4,5-tetrahydrodipicolinate + NADH + H+ (R04198, EC 1.17.1.8). Catalysed by 4-hydroxy-tetrahydrodipicolinate reductase: dapB (LIS82_18090). Alternatively: 2,3,4,5-Tetrahydrodipicolinate + NADP+ + H2O <=> (2S,4S)-4-Hydroxy-2,3,4,5-tetrahydrodipicolinate + NADPH + H+ (R04199, EC 1.17.1.8). Catalysed by 4-hydroxy-tetrahydrodipicolinate reductase: dapB.
Step 5: 2,3,4,5-Tetrahydrodipicolinate <=> LL-2,6-Diaminoheptanedioate. LL-2,6-Diaminoheptanedioate + 2-Oxoglutarate <=> 2,3,4,5-Tetrahydrodipicolinate + L-Glutamate + H2O (R07613, EC 2.6.1.83). Catalysed by LL-diaminopimelate aminotransferase: LIS82_21575.
Step 6: LL-2,6-Diaminoheptanedioate <=> meso-2,6-Diaminoheptanedioate (R02735, EC 5.1.1.7). Catalysed by diaminopimelate epimerase: dapF (LIS82_21570).
Step 7: meso-2,6-Diaminoheptanedioate <=> L-Lysine. meso-2,6-Diaminoheptanedioate <=> L-Lysine + CO2 (R00451, EC 4.1.1.20). Catalysed by diaminopimelate decarboxylase: lysA (LIS82_18525).

## Reaction sequence 6
Step 1: Phosphoenolpyruvate + D-Erythrose 4-phosphate <=> 2-Dehydro-3-deoxy-D-arabino-heptonate 7-phosphate. Phosphoenolpyruvate + D-Erythrose 4-phosphate + H2O <=> 2-Dehydro-3-deoxy-D-arabino-heptonate 7-phosphate + Orthophosphate (R01826, EC 2.5.1.54). Catalysed by 3-deoxy-7-phosphoheptulonate synthase / chorismate mutase: LIS82_21145.
Step 2: 2-Dehydro-3-deoxy-D-arabino-heptonate 7-phosphate <=> 3-Dehydroquinate. 2-Dehydro-3-deoxy-D-arabino-heptonate 7-phosphate <=> 3-Dehydroquinate + Orthophosphate (R03083, EC 4.2.3.4). Catalysed by 3-dehydroquinate synthase: aroB (LIS82_18175).
Step 3: 3-Dehydroquinate <=> 3-Dehydroshikimate. 3-Dehydroquinate <=> 3-Dehydroshikimate + H2O (R03084, EC 4.2.1.10). Catalysed by 3-dehydroquinate dehydratase II: aroQ (LIS82_19105).
Step 4: 3-Dehydroshikimate <=> Shikimate. Shikimate + NADP+ <=> 3-Dehydroshikimate + NADPH + H+ (R02413, EC 1.1.1.25). Catalysed by shikimate dehydrogenase: aroE (LIS82_19785).
Step 5: Shikimate <=> Shikimate 3-phosphate. ATP + Shikimate <=> ADP + Shikimate 3-phosphate (R02412, EC 2.7.1.71). Catalysed by shikimate kinase: LIS82_19210.
Step 6: Shikimate 3-phosphate <=> 5-O-(1-Carboxyvinyl)-3-phosphoshikimate. Phosphoenolpyruvate + Shikimate 3-phosphate <=> Orthophosphate + 5-O-(1-Carboxyvinyl)-3-phosphoshikimate (R03460, EC 2.5.1.19). Catalysed by 3-phosphoshikimate 1-carboxyvinyltransferase: aroA (LIS82_18155).
Step 7: 5-O-(1-Carboxyvinyl)-3-phosphoshikimate <=> Chorismate. 5-O-(1-Carboxyvinyl)-3-phosphoshikimate <=> Chorismate + Orthophosphate (R01714, EC 4.2.3.5). Catalysed by chorismate synthase: aroC (LIS82_18180).

## Reaction sequence 7
Step 1: Chorismate <=> Anthranilate. Chorismate + Ammonia <=> Anthranilate + Pyruvate + H2O (R00985, EC 4.1.3.27). Catalysed by anthranilate synthase component I: trpE (LIS82_16685); anthranilate synthase component II: LIS82_16680. Alternatively: Chorismate + L-Glutamine <=> Anthranilate + Pyruvate + L-Glutamate (R00986, EC 4.1.3.27). Catalysed by anthranilate synthase component I: trpE; anthranilate synthase component II: LIS82_16680.
Step 2: Anthranilate <=> N-(5-Phospho-D-ribosyl)anthranilate. N-(5-Phospho-D-ribosyl)anthranilate + Diphosphate <=> Anthranilate + 5-Phospho-alpha-D-ribose 1-diphosphate (R01073, EC 2.4.2.18). Catalysed by anthranilate phosphoribosyltransferase: trpD (LIS82_16675).
Step 3: N-(5-Phospho-D-ribosyl)anthranilate <=> 1-(2-Carboxyphenylamino)-1-deoxy-D-ribulose 5-phosphate (R03509, EC 5.3.1.24). Catalysed by phosphoribosylanthranilate isomerase: LIS82_16665.
Step 4: 1-(2-Carboxyphenylamino)-1-deoxy-D-ribulose 5-phosphate <=> Indoleglycerol phosphate. 1-(2-Carboxyphenylamino)-1-deoxy-D-ribulose 5-phosphate <=> Indoleglycerol phosphate + CO2 + H2O (R03508, EC 4.1.1.48). Catalysed by indole-3-glycerol phosphate synthase: trpC (LIS82_16670).
Step 5: Indoleglycerol phosphate <=> L-Tryptophan. L-Serine + Indoleglycerol phosphate <=> L-Tryptophan + D-Glyceraldehyde 3-phosphate + H2O (R02722, EC 4.2.1.20). Catalysed by tryptophan synthase alpha chain: trpA (LIS82_16655); tryptophan synthase beta chain: trpB (LIS82_16660).

## Reaction sequence 8
Step 1: Acetyl-CoA + Oxaloacetate <=> Citrate. Citrate + CoA <=> Acetyl-CoA + H2O + Oxaloacetate (R00351, EC 2.3.3.1, 2.3.3.5). Catalysed by citrate synthase: LIS82_03885; 2-methylcitrate synthase: citZ (LIS82_20850).
Step 2: Citrate <=> cis-Aconitate. Citrate <=> cis-Aconitate + H2O (R01325, EC 4.2.1.3). Catalysed by aconitate hydratase A / 2-methylisocitrate dehydratase: acnA (LIS82_12900).
Step 3: cis-Aconitate <=> Isocitrate. Isocitrate <=> cis-Aconitate + H2O (R01900, EC 4.2.1.3). Catalysed by aconitate hydratase A / 2-methylisocitrate dehydratase: acnA.
Step 4: Isocitrate <=> Glyoxylate. Isocitrate <=> Succinate + Glyoxylate (R00479, EC 4.1.3.1). Catalysed by isocitrate/methylisocitrate lyase: aceA (LIS82_03315).
Step 5: Acetyl-CoA + Glyoxylate <=> (S)-Malate. (S)-Malate + CoA <=> Acetyl-CoA + H2O + Glyoxylate (R00472, EC 2.3.3.9). Catalysed by malate synthase: LIS82_16425.
Step 6: (S)-Malate <=> Oxaloacetate. (S)-Malate + NAD+ <=> Oxaloacetate + NADH + H+ (R00342, EC 1.1.1.37). Catalysed by malate dehydrogenase: mdh (LIS82_20840).

## Reaction sequence 9
Step 1: L-Aspartate <=> 4-Phospho-L-aspartate. Reaction R00480 (LIS82_03825, dapG, LIS82_20535), as in step 1 of reaction sequence 5.
Step 2: 4-Phospho-L-aspartate <=> L-Aspartate 4-semialdehyde. Reaction R02291 (asd), as in step 2 of reaction sequence 5.
Step 3: L-Aspartate 4-semialdehyde <=> L-Homoserine. L-Homoserine + NAD+ <=> L-Aspartate 4-semialdehyde + NADH + H+ (R01773, EC 1.1.1.3). Catalysed by homoserine dehydrogenase: LIS82_22705. Alternatively: L-Homoserine + NADP+ <=> L-Aspartate 4-semialdehyde + NADPH + H+ (R01775, EC 1.1.1.3). Catalysed by homoserine dehydrogenase: LIS82_22705.
Step 4: L-Homoserine <=> O-Phospho-L-homoserine. ATP + L-Homoserine <=> ADP + O-Phospho-L-homoserine (R01771, EC 2.7.1.39). Catalysed by homoserine kinase: thrB (LIS82_22695).
Step 5: O-Phospho-L-homoserine <=> L-Threonine. O-Phospho-L-homoserine + H2O <=> L-Threonine + Orthophosphate (R01466, EC 4.2.3.1). Catalysed by threonine synthase: thrC (LIS82_22700).

## Reaction sequence 10
Step 1: L-Valine <=> 3-Methyl-2-oxobutanoic acid. Reaction R01214 (LIS82_14055), as in step 5 of reaction sequence 1.
Step 2: 3-Methyl-2-oxobutanoic acid <=> 2-Dehydropantoate. 5,10-Methylenetetrahydrofolate + 3-Methyl-2-oxobutanoic acid + H2O <=> Tetrahydrofolate + 2-Dehydropantoate (R01226, EC 2.1.2.11). Catalysed by 3-methyl-2-oxobutanoate hydroxymethyltransferase: panB (LIS82_18060).
Step 3: 2-Dehydropantoate <=> (R)-Pantoate. (R)-Pantoate + NADP+ <=> 2-Dehydropantoate + NADPH + H+ (R02472, EC 1.1.1.169). Catalysed by 2-dehydropantoate 2-reductase: LIS82_01430, LIS82_25935.
Step 4: New starting compound: L-Aspartate <=> beta-Alanine. L-Aspartate <=> beta-Alanine + CO2 (R00489, EC 4.1.1.11). Catalysed by aspartate 1-decarboxylase: panD (LIS82_18050).
Step 5: (R)-Pantoate + beta-Alanine <=> Pantothenate. ATP + (R)-Pantoate + beta-Alanine <=> AMP + Diphosphate + Pantothenate (R02473, EC 6.3.2.1). Catalysed by pantoate--beta-alanine ligase: panC (LIS82_18055).

## Reaction sequence 11
Step 1: 3-Methyl-2-oxobutanoic acid + Acetyl-CoA <=> alpha-Isopropylmalate. alpha-Isopropylmalate + CoA <=> Acetyl-CoA + 3-Methyl-2-oxobutanoic acid + H2O (R01213, EC 2.3.3.13). Catalysed by 2-isopropylmalate synthase: LIS82_20445.
Step 2: alpha-Isopropylmalate <=> (2R,3S)-3-Isopropylmalate. alpha-Isopropylmalate <=> 2-Isopropylmaleate + H2O (R03968, EC 4.2.1.33). Catalysed by 3-isopropylmalate/(R)-2-methylmalate dehydratase large subunit: leuC (LIS82_20435); 3-isopropylmalate/(R)-2-methylmalate dehydratase small subunit: leuD (LIS82_20430). Then: (2R,3S)-3-Isopropylmalate <=> 2-Isopropylmaleate + H2O (R04001, EC 4.2.1.33). Catalysed by 3-isopropylmalate/(R)-2-methylmalate dehydratase large subunit: leuC; 3-isopropylmalate/(R)-2-methylmalate dehydratase small subunit: leuD.
Step 3: (2R,3S)-3-Isopropylmalate => 4-Methyl-2-oxopentanoate. (2R,3S)-3-Isopropylmalate + NAD+ <=> (2S)-2-Isopropyl-3-oxosuccinate + NADH + H+ (R04426, EC 1.1.1.85). Catalysed by 3-isopropylmalate dehydrogenase: leuB (LIS82_20440). Then: 4-Methyl-2-oxopentanoate + CO2 <=> (2S)-2-Isopropyl-3-oxosuccinate (R01652). Non-enzymatic.

## Reaction sequence 12
Step 1: D-Glucose 1-phosphate <=> dTDP-glucose. dTTP + D-Glucose 1-phosphate <=> Diphosphate + dTDP-glucose (R02328, EC 2.7.7.24). Catalysed by glucose-1-phosphate thymidylyltransferase: rfbA (LIS82_04530), LIS82_12390.
Step 2: dTDP-glucose <=> dTDP-4-oxo-6-deoxy-D-glucose. dTDP-glucose <=> dTDP-4-oxo-6-deoxy-D-glucose + H2O (R06513, EC 4.2.1.46). Catalysed by dTDP-glucose 4,6-dehydratase: rfbB (LIS82_04540), rfbB (LIS82_12395).
Step 3: dTDP-4-oxo-6-deoxy-D-glucose <=> dTDP-4-dehydro-beta-L-rhamnose (R06514, EC 5.1.3.13). Catalysed by dTDP-4-dehydrorhamnose 3,5-epimerase: LIS82_12405.
Step 4: dTDP-4-dehydro-beta-L-rhamnose <=> dTDP-L-rhamnose. dTDP-L-rhamnose + NADP+ <=> dTDP-4-dehydro-beta-L-rhamnose + NADPH + H+ (R02777, EC 1.1.1.133). Catalysed by dTDP-4-dehydrorhamnose reductase: rfbD (LIS82_12400).

## Reaction sequence 13
Step 1: Dimethylallyl diphosphate + Isopentenyl diphosphate <=> Geranyl diphosphate. Dimethylallyl diphosphate + Isopentenyl diphosphate <=> Diphosphate + Geranyl diphosphate (R01658, EC 2.5.1.1). Catalysed by geranylgeranyl diphosphate synthase, type II: LIS82_18995.
Step 2: Geranyl diphosphate + Isopentenyl diphosphate <=> trans,trans-Farnesyl diphosphate. Geranyl diphosphate + Isopentenyl diphosphate <=> Diphosphate + trans,trans-Farnesyl diphosphate (R02003, EC 2.5.1.10). Catalysed by geranylgeranyl diphosphate synthase, type II: LIS82_18995.
Step 3: trans,trans-Farnesyl diphosphate + Isopentenyl diphosphate <=> Geranylgeranyl diphosphate. trans,trans-Farnesyl diphosphate + Isopentenyl diphosphate <=> Diphosphate + Geranylgeranyl diphosphate (R02061, EC 2.5.1.29). Catalysed by geranylgeranyl diphosphate synthase, type II: LIS82_18995.

## Reaction sequence 14
Step 1: L-Serine <=> O-Acetyl-L-serine. L-Serine + Acetyl-CoA <=> O-Acetyl-L-serine + CoA (R00586, EC 2.3.1.30). Catalysed by serine O-acetyltransferase: cysE (LIS82_00590).
Step 2: O-Acetyl-L-serine + Hydrogen sulfide <=> L-Cysteine. O-Acetyl-L-serine + Hydrogen sulfide <=> L-Cysteine + Acetate (R00897, EC 2.5.1.47). Catalysed by cysteine synthase: cysK (LIS82_00415).

## Reaction sequence 15 (genes listed for only part of it)
Step 1: L-Glutamate <=> L-Glutamyl-tRNA(Glu). Reaction R05578.
Step 2: L-Glutamyl-tRNA(Glu) <=> (S)-4-Amino-5-oxopentanoate. L-Glutamyl-tRNA(Glu) + NADPH + H+ <=> (S)-4-Amino-5-oxopentanoate + tRNA(Glu) + NADP+ (R04109, EC 1.2.1.70). Catalysed by glutamyl-tRNA reductase: hemA (LIS82_20375).
Step 3: (S)-4-Amino-5-oxopentanoate <=> 5-Aminolevulinate. 5-Aminolevulinate <=> (S)-4-Amino-5-oxopentanoate (R02272, EC 5.4.3.8). Catalysed by glutamate-1-semialdehyde 2,1-aminomutase: LIS82_05535, hemL (LIS82_11810), hemL (LIS82_20350), hemL (LIS82_27005).
Step 4: 5-Aminolevulinate <=> Porphobilinogen. 2 5-Aminolevulinate <=> Porphobilinogen + 2 H2O (R00036, EC 4.2.1.24). Catalysed by porphobilinogen synthase: hemB (LIS82_20355).
Step 5: Porphobilinogen <=> Hydroxymethylbilane. 4 Porphobilinogen + H2O <=> Hydroxymethylbilane + 4 Ammonia (R00084, EC 2.5.1.61). Catalysed by hydroxymethylbilane synthase: hemC (LIS82_20365).
Step 6: Hydroxymethylbilane <=> Uroporphyrinogen III. Hydroxymethylbilane <=> Uroporphyrinogen III + H2O (R03165, EC 4.2.1.75). Catalysed by uroporphyrinogen-III synthase: LIS82_20360.
Step 7: Uroporphyrinogen III <=> Coproporphyrinogen III. Uroporphyrinogen III <=> Coproporphyrinogen III + 4 CO2 (R03197, EC 4.1.1.37). Catalysed by uroporphyrinogen decarboxylase: hemE (LIS82_08575).
Step 8: Coproporphyrinogen III <=> Protoporphyrinogen IX. Coproporphyrinogen III + 2 S-Adenosyl-L-methionine <=> Protoporphyrinogen IX + 2 CO2 + 2 L-Methionine + 2 5'-Deoxyadenosine (R06895, EC 1.3.98.3). Catalysed by oxygen-independent coproporphyrinogen III oxidase: LIS82_08415, hemW (LIS82_19700).

The pathway described above: Biosynthesis of secondary metabolites - Cytobacillus solani
KEGG pathway csoa01110
Class: Pathway map
